Pathway: Metabolic pathways - Edaphobacter albus (part 1 of 6)
KEGG pathway edg01100
Organism: Edaphobacter albus (Prokaryotes > Bacteria > Acidobacteriota > Edaphobacter)
Projected from a reference pathway through KEGG orthologs, so not all of it need apply to this organism.
Class: Pathway map

## Fatty acid biosynthesis, elongation (module M00083, complete in this genome)
1. Acetyl-[acyl-carrier protein] + Malonyl-[acyl-carrier protein] <=> Acetoacetyl-[acp]. Acetyl-[acyl-carrier protein] + Malonyl-[acyl-carrier protein] <=> Acetoacetyl-[acp] + CO2 + Acyl-carrier protein (R04355, EC 2.3.1.179). Catalysed by 3-oxoacyl-[acyl-carrier-protein] synthase II: fabF (H7846_00015).
2. Acetoacetyl-[acp] <=> (3R)-3-Hydroxybutanoyl-[acyl-carrier protein]. (3R)-3-Hydroxybutanoyl-[acyl-carrier protein] + NADP+ <=> Acetoacetyl-[acp] + NADPH + H+ (R04533, EC 1.1.1.100). Catalysed by 3-oxoacyl-[acyl-carrier protein] reductase: H7846_16080, fabG (H7846_04530), H7846_12310, H7846_15385, H7846_15390, H7846_16895.
3. (3R)-3-Hydroxybutanoyl-[acyl-carrier protein] <=> But-2-enoyl-[acyl-carrier protein]. (3R)-3-Hydroxybutanoyl-[acyl-carrier protein] <=> But-2-enoyl-[acyl-carrier protein] + H2O (R04428, EC 4.2.1.59). Catalysed by 3-hydroxyacyl-[acyl-carrier-protein] dehydratase: fabZ (H7846_03705).
4. But-2-enoyl-[acyl-carrier protein] <=> Butyryl-[acp]. Butyryl-[acp] + NAD+ <=> But-2-enoyl-[acyl-carrier protein] + NADH + H+ (R04429, EC 1.3.1.9). Catalysed by enoyl-[acyl-carrier protein] reductase I: H7846_06550. Alternatively: Butyryl-[acp] + NADP+ <=> But-2-enoyl-[acyl-carrier protein] + NADPH + H+ (R04430, EC 1.3.1.10). Catalysed by enoyl-[acyl-carrier protein] reductase I: H7846_06550.
5. Butyryl-[acp] + Malonyl-[acyl-carrier protein] <=> 3-Oxohexanoyl-[acp]. Butyryl-[acp] + Malonyl-[acyl-carrier protein] <=> 3-Oxohexanoyl-[acp] + CO2 + Acyl-carrier protein (R04952, EC 2.3.1.179). Catalysed by 3-oxoacyl-[acyl-carrier-protein] synthase II: fabF.
6. 3-Oxohexanoyl-[acp] <=> (3R)-3-Hydroxyhexanoyl-[acyl-carrier protein]. (3R)-3-Hydroxyhexanoyl-[acyl-carrier protein] + NADP+ <=> 3-Oxohexanoyl-[acp] + NADPH + H+ (R04953, EC 1.1.1.100). Catalysed by 3-oxoacyl-[acyl-carrier protein] reductase: H7846_16080, fabG, H7846_12310, H7846_15385, H7846_15390, H7846_16895.
7. (3R)-3-Hydroxyhexanoyl-[acyl-carrier protein] <=> trans-Hex-2-enoyl-[acp]. (3R)-3-Hydroxyhexanoyl-[acyl-carrier protein] <=> trans-Hex-2-enoyl-[acp] + H2O (R04954, EC 4.2.1.59). Catalysed by 3-hydroxyacyl-[acyl-carrier-protein] dehydratase: fabZ.
8. trans-Hex-2-enoyl-[acp] <=> Hexanoyl-[acp]. Hexanoyl-[acp] + NAD+ <=> trans-Hex-2-enoyl-[acp] + NADH + H+ (R04955, EC 1.3.1.9). Catalysed by enoyl-[acyl-carrier protein] reductase I: H7846_06550. Alternatively: Hexanoyl-[acp] + NADP+ <=> trans-Hex-2-enoyl-[acp] + NADPH + H+ (R04956, EC 1.3.1.10). Catalysed by enoyl-[acyl-carrier protein] reductase I: H7846_06550.
9. Hexanoyl-[acp] + Malonyl-[acyl-carrier protein] <=> 3-Oxooctanoyl-[acp]. Hexanoyl-[acp] + Malonyl-[acyl-carrier protein] <=> 3-Oxooctanoyl-[acp] + CO2 + Acyl-carrier protein (R04957, EC 2.3.1.179). Catalysed by 3-oxoacyl-[acyl-carrier-protein] synthase II: fabF.
10. 3-Oxooctanoyl-[acp] <=> (3R)-3-Hydroxyoctanoyl-[acyl-carrier protein]. (3R)-3-Hydroxyoctanoyl-[acyl-carrier protein] + NADP+ <=> 3-Oxooctanoyl-[acp] + NADPH + H+ (R04536, EC 1.1.1.100). Catalysed by 3-oxoacyl-[acyl-carrier protein] reductase: H7846_16080, fabG, H7846_12310, H7846_15385, H7846_15390, H7846_16895.
11. (3R)-3-Hydroxyoctanoyl-[acyl-carrier protein] <=> trans-Oct-2-enoyl-[acp]. (3R)-3-Hydroxyoctanoyl-[acyl-carrier protein] <=> trans-Oct-2-enoyl-[acp] + H2O (R04537, EC 4.2.1.59). Catalysed by 3-hydroxyacyl-[acyl-carrier-protein] dehydratase: fabZ.
12. trans-Oct-2-enoyl-[acp] <=> Octanoyl-[acp]. Octanoyl-[acp] + NAD+ <=> trans-Oct-2-enoyl-[acp] + NADH + H+ (R04958, EC 1.3.1.9). Catalysed by enoyl-[acyl-carrier protein] reductase I: H7846_06550. Alternatively: Octanoyl-[acp] + NADP+ <=> trans-Oct-2-enoyl-[acp] + NADPH + H+ (R04959, EC 1.3.1.10). Catalysed by enoyl-[acyl-carrier protein] reductase I: H7846_06550.
13. Octanoyl-[acp] + Malonyl-[acyl-carrier protein] <=> 3-Oxodecanoyl-[acp]. Octanoyl-[acp] + Malonyl-[acyl-carrier protein] <=> 3-Oxodecanoyl-[acp] + CO2 + Acyl-carrier protein (R04960, EC 2.3.1.179). Catalysed by 3-oxoacyl-[acyl-carrier-protein] synthase II: fabF.
14. 3-Oxodecanoyl-[acp] <=> (3R)-3-Hydroxydecanoyl-[acyl-carrier protein]. (3R)-3-Hydroxydecanoyl-[acyl-carrier protein] + NADP+ <=> 3-Oxodecanoyl-[acp] + NADPH (R04534, EC 1.1.1.100). Catalysed by 3-oxoacyl-[acyl-carrier protein] reductase: H7846_16080, fabG, H7846_12310, H7846_15385, H7846_15390, H7846_16895.
15. (3R)-3-Hydroxydecanoyl-[acyl-carrier protein] <=> trans-Dec-2-enoyl-[acp]. (3R)-3-Hydroxydecanoyl-[acyl-carrier protein] <=> trans-Dec-2-enoyl-[acp] + H2O (R04535, EC 4.2.1.59). Catalysed by 3-hydroxyacyl-[acyl-carrier-protein] dehydratase: fabZ.
16. trans-Dec-2-enoyl-[acp] <=> Decanoyl-[acp]. Decanoyl-[acp] + NAD+ <=> trans-Dec-2-enoyl-[acp] + NADH + H+ (R04961, EC 1.3.1.9). Catalysed by enoyl-[acyl-carrier protein] reductase I: H7846_06550. Alternatively: Decanoyl-[acp] + NADP+ <=> trans-Dec-2-enoyl-[acp] + NADPH + H+ (R04962, EC 1.3.1.10). Catalysed by enoyl-[acyl-carrier protein] reductase I: H7846_06550.
17. Decanoyl-[acp] + Malonyl-[acyl-carrier protein] <=> 3-Oxododecanoyl-[acp]. Decanoyl-[acp] + Malonyl-[acyl-carrier protein] <=> 3-Oxododecanoyl-[acp] + CO2 + Acyl-carrier protein (R04963, EC 2.3.1.179). Catalysed by 3-oxoacyl-[acyl-carrier-protein] synthase II: fabF.
18. 3-Oxododecanoyl-[acp] <=> (3R)-3-Hydroxydodecanoyl-[acyl-carrier protein]. (3R)-3-Hydroxydodecanoyl-[acyl-carrier protein] + NADP+ <=> 3-Oxododecanoyl-[acp] + NADPH + H+ (R04964, EC 1.1.1.100). Catalysed by 3-oxoacyl-[acyl-carrier protein] reductase: H7846_16080, fabG, H7846_12310, H7846_15385, H7846_15390, H7846_16895.
19. (3R)-3-Hydroxydodecanoyl-[acyl-carrier protein] <=> trans-Dodec-2-enoyl-[acp]. (3R)-3-Hydroxydodecanoyl-[acyl-carrier protein] <=> trans-Dodec-2-enoyl-[acp] + H2O (R04965, EC 4.2.1.59). Catalysed by 3-hydroxyacyl-[acyl-carrier-protein] dehydratase: fabZ.
20. trans-Dodec-2-enoyl-[acp] <=> Dodecanoyl-[acyl-carrier protein]. Dodecanoyl-[acyl-carrier protein] + NAD+ <=> trans-Dodec-2-enoyl-[acp] + NADH + H+ (R04724, EC 1.3.1.9). Catalysed by enoyl-[acyl-carrier protein] reductase I: H7846_06550. Alternatively: Dodecanoyl-[acyl-carrier protein] + NADP+ <=> trans-Dodec-2-enoyl-[acp] + NADPH + H+ (R04725, EC 1.3.1.10). Catalysed by enoyl-[acyl-carrier protein] reductase I: H7846_06550.
21. Dodecanoyl-[acyl-carrier protein] + Malonyl-[acyl-carrier protein] <=> 3-Oxotetradecanoyl-[acp]. Dodecanoyl-[acyl-carrier protein] + Malonyl-[acyl-carrier protein] <=> 3-Oxotetradecanoyl-[acp] + CO2 + Acyl-carrier protein (R04726, EC 2.3.1.179). Catalysed by 3-oxoacyl-[acyl-carrier-protein] synthase II: fabF.
22. 3-Oxotetradecanoyl-[acp] <=> (3R)-3-Hydroxytetradecanoyl-[acyl-carrier protein]. (3R)-3-Hydroxytetradecanoyl-[acyl-carrier protein] + NADP+ <=> 3-Oxotetradecanoyl-[acp] + NADPH + H+ (R04566, EC 1.1.1.100). Catalysed by 3-oxoacyl-[acyl-carrier protein] reductase: H7846_16080, fabG, H7846_12310, H7846_15385, H7846_15390, H7846_16895.
23. (3R)-3-Hydroxytetradecanoyl-[acyl-carrier protein] <=> trans-Tetradec-2-enoyl-[acp]. (3R)-3-Hydroxytetradecanoyl-[acyl-carrier protein] <=> trans-Tetradec-2-enoyl-[acp] + H2O (R04568, EC 4.2.1.59). Catalysed by 3-hydroxyacyl-[acyl-carrier-protein] dehydratase: fabZ.
24. trans-Tetradec-2-enoyl-[acp] <=> Tetradecanoyl-[acp]. Tetradecanoyl-[acp] + NAD+ <=> trans-Tetradec-2-enoyl-[acp] + NADH + H+ (R04966, EC 1.3.1.9). Catalysed by enoyl-[acyl-carrier protein] reductase I: H7846_06550. Alternatively: Tetradecanoyl-[acp] + NADP+ <=> trans-Tetradec-2-enoyl-[acp] + NADPH + H+ (R04967, EC 1.3.1.10). Catalysed by enoyl-[acyl-carrier protein] reductase I: H7846_06550.
25. Tetradecanoyl-[acp] + Malonyl-[acyl-carrier protein] <=> 3-Oxohexadecanoyl-[acp]. Tetradecanoyl-[acp] + Malonyl-[acyl-carrier protein] <=> 3-Oxohexadecanoyl-[acp] + CO2 + Acyl-carrier protein (R04968, EC 2.3.1.179). Catalysed by 3-oxoacyl-[acyl-carrier-protein] synthase II: fabF.
26. 3-Oxohexadecanoyl-[acp] <=> (3R)-3-Hydroxypalmitoyl-[acyl-carrier protein]. (3R)-3-Hydroxypalmitoyl-[acyl-carrier protein] + NADP+ <=> 3-Oxohexadecanoyl-[acp] + NADPH + H+ (R04543, EC 1.1.1.100). Catalysed by 3-oxoacyl-[acyl-carrier protein] reductase: H7846_16080, fabG, H7846_12310, H7846_15385, H7846_15390, H7846_16895.
27. (3R)-3-Hydroxypalmitoyl-[acyl-carrier protein] <=> trans-Hexadec-2-enoyl-[acp]. (3R)-3-Hydroxypalmitoyl-[acyl-carrier protein] <=> trans-Hexadec-2-enoyl-[acp] + H2O (R04544, EC 4.2.1.59). Catalysed by 3-hydroxyacyl-[acyl-carrier-protein] dehydratase: fabZ.
28. trans-Hexadec-2-enoyl-[acp] <=> Hexadecanoyl-[acp]. Hexadecanoyl-[acp] + NAD+ <=> trans-Hexadec-2-enoyl-[acp] + NADH + H+ (R04969, EC 1.3.1.9). Catalysed by enoyl-[acyl-carrier protein] reductase I: H7846_06550. Alternatively: Hexadecanoyl-[acp] + NADP+ <=> trans-Hexadec-2-enoyl-[acp] + NADPH + H+ (R04970, EC 1.3.1.10). Catalysed by enoyl-[acyl-carrier protein] reductase I: H7846_06550.

## Pentose phosphate pathway (Pentose phosphate cycle) (module M00004, complete in this genome)
1. beta-D-Glucose 6-phosphate <=> D-Glucono-1,5-lactone 6-phosphate. beta-D-Glucose 6-phosphate + NADP+ <=> D-Glucono-1,5-lactone 6-phosphate + NADPH + H+ (R02736, EC 1.1.1.363, 1.1.1.49). Catalysed by glucose-6-phosphate 1-dehydrogenase: zwf (H7846_05560), zwf (H7846_10900). Alternatively: beta-D-Glucose 6-phosphate + NAD+ <=> D-Glucono-1,5-lactone 6-phosphate + NADH + H+ (R10907, EC 1.1.1.363). Catalysed by glucose-6-phosphate 1-dehydrogenase: zwf.
2. D-Glucono-1,5-lactone 6-phosphate <=> 6-Phospho-D-gluconate. D-Glucono-1,5-lactone 6-phosphate + H2O <=> 6-Phospho-D-gluconate (R02035, EC 3.1.1.31). Catalysed by 6-phosphogluconolactonase: pgl (H7846_05565); 6-phosphogluconolactonase: H7846_11075.
3. 6-Phospho-D-gluconate <=> D-Ribulose 5-phosphate. 6-Phospho-D-gluconate + NADP+ <=> D-Ribulose 5-phosphate + CO2 + NADPH + H+ (R01528, EC 1.1.1.44). Catalysed by 6-phosphogluconate dehydrogenase: gnd (H7846_05555), gnd (H7846_10905), gnd (H7846_14735). Alternatively: 6-Phospho-D-gluconate + NAD+ <=> D-Ribulose 5-phosphate + CO2 + NADH + H+ (R10221, EC 1.1.1.343). Catalysed by 6-phosphogluconate dehydrogenase: gnd.
4. D-Ribulose 5-phosphate <=> D-Xylulose 5-phosphate (R01529, EC 5.1.3.1). Catalysed by ribulose-phosphate 3-epimerase: H7846_15820.
5. From the product of step 3: D-Ribulose 5-phosphate <=> D-Ribose 5-phosphate. D-Ribose 5-phosphate <=> D-Ribulose 5-phosphate (R01056, EC 5.3.1.6). Catalysed by ribose 5-phosphate isomerase A: rpiA (H7846_02325).
6. D-Ribose 5-phosphate + D-Xylulose 5-phosphate <=> Sedoheptulose 7-phosphate + D-Glyceraldehyde 3-phosphate. Sedoheptulose 7-phosphate + D-Glyceraldehyde 3-phosphate <=> D-Ribose 5-phosphate + D-Xylulose 5-phosphate (R01641, EC 2.2.1.1). Catalysed by transketolase: H7846_02290, tkt (H7846_05545).
7. Sedoheptulose 7-phosphate + D-Glyceraldehyde 3-phosphate <=> D-Erythrose 4-phosphate + D-Fructose 6-phosphate (R08575, EC 2.2.1.2). Catalysed by transaldolase: H7846_01085.
8. D-Erythrose 4-phosphate + D-Xylulose 5-phosphate <=> D-Fructose 6-phosphate + D-Glyceraldehyde 3-phosphate. D-Fructose 6-phosphate + D-Glyceraldehyde 3-phosphate <=> D-Erythrose 4-phosphate + D-Xylulose 5-phosphate (R01067, EC 2.2.1.1). Catalysed by transketolase: H7846_02290, tkt.
9. D-Fructose 6-phosphate <=> alpha-D-Glucose 6-phosphate. alpha-D-Glucose 6-phosphate <=> D-Fructose 6-phosphate (R13199, EC 5.3.1.9). Catalysed by glucose-6-phosphate isomerase: pgi (H7846_07750).
10. alpha-D-Glucose 6-phosphate <=> beta-D-Glucose 6-phosphate (R02739, EC 5.3.1.9). Catalysed by glucose-6-phosphate isomerase: pgi.

## Valine/isoleucine biosynthesis, pyruvate => valine / 2-oxobutanoate => isoleucine (module M00019, complete in this genome)
1. Pyruvate <=> (S)-2-Acetolactate. (S)-2-Acetolactate + CO2 <=> 2 Pyruvate (R00226, EC 2.2.1.6). Catalysed by acetolactate synthase I/II/III large subunit: ilvB (H7846_15195); acetolactate synthase I/III small subunit: ilvN (H7846_15200).
2. (S)-2-Acetolactate <=> 3-Hydroxy-3-methyl-2-oxobutanoic acid (R05071, EC 1.1.1.86). Catalysed by ketol-acid reductoisomerase: ilvC (H7846_15205).
3. 3-Hydroxy-3-methyl-2-oxobutanoic acid => (R)-2,3-Dihydroxy-3-methylbutanoate. (R)-2,3-Dihydroxy-3-methylbutanoate + NADP+ <=> 3-Hydroxy-3-methyl-2-oxobutanoic acid + NADPH + H+ (R04440, EC 1.1.1.86). Catalysed by ketol-acid reductoisomerase: ilvC.
- Alternative to steps 2-3: (S)-2-Acetolactate => (R)-2,3-Dihydroxy-3-methylbutanoate. (R)-2,3-Dihydroxy-3-methylbutanoate + NADP+ <=> (S)-2-Acetolactate + NADPH + H+ (R04439, EC 1.1.1.86). Catalysed by ketol-acid reductoisomerase: ilvC.
4. (R)-2,3-Dihydroxy-3-methylbutanoate <=> 3-Methyl-2-oxobutanoic acid. (R)-2,3-Dihydroxy-3-methylbutanoate <=> 3-Methyl-2-oxobutanoic acid + H2O (R04441, EC 4.2.1.9). Catalysed by dihydroxy-acid dehydratase: ilvD (H7846_15185).
5. 3-Methyl-2-oxobutanoic acid <=> L-Valine. L-Valine + 2-Oxoglutarate <=> 3-Methyl-2-oxobutanoic acid + L-Glutamate (R01214, EC 2.6.1.42). Catalysed by branched-chain amino acid aminotransferase: H7846_03740.
6. New starting compound: 2-Oxobutanoate <=> (S)-2-Aceto-2-hydroxybutanoate. Pyruvate + 2-Oxobutanoate <=> (S)-2-Aceto-2-hydroxybutanoate + CO2 (R08648, EC 2.2.1.6). Catalysed by acetolactate synthase I/II/III large subunit: ilvB; acetolactate synthase I/III small subunit: ilvN.
7. (S)-2-Aceto-2-hydroxybutanoate <=> (R)-3-Hydroxy-3-methyl-2-oxopentanoate (R05069, EC 1.1.1.86). Catalysed by ketol-acid reductoisomerase: ilvC.
8. (R)-3-Hydroxy-3-methyl-2-oxopentanoate => (R)-2,3-Dihydroxy-3-methylpentanoate. (R)-2,3-Dihydroxy-3-methylpentanoate + NADP+ <=> (R)-3-Hydroxy-3-methyl-2-oxopentanoate + NADPH + H+ (R05068, EC 1.1.1.86). Catalysed by ketol-acid reductoisomerase: ilvC.
9. (R)-2,3-Dihydroxy-3-methylpentanoate <=> (S)-3-Methyl-2-oxopentanoic acid. (R)-2,3-Dihydroxy-3-methylpentanoate <=> (S)-3-Methyl-2-oxopentanoic acid + H2O (R05070, EC 4.2.1.9). Catalysed by dihydroxy-acid dehydratase: ilvD.
10. (S)-3-Methyl-2-oxopentanoic acid <=> L-Isoleucine. L-Isoleucine + 2-Oxoglutarate <=> (S)-3-Methyl-2-oxopentanoic acid + L-Glutamate (R02199, EC 2.6.1.42). Catalysed by branched-chain amino acid aminotransferase: H7846_03740.

## De novo purine biosynthesis, PRPP + glutamine => IMP (module M00048, complete in this genome)
1. 5-Phospho-alpha-D-ribose 1-diphosphate + L-Glutamine <=> 5-Phosphoribosylamine. 5-Phosphoribosylamine + Diphosphate + L-Glutamate <=> L-Glutamine + 5-Phospho-alpha-D-ribose 1-diphosphate + H2O (R01072, EC 2.4.2.14). Catalysed by amidophosphoribosyltransferase: H7846_17595.
2. 5-Phosphoribosylamine <=> 5'-Phosphoribosylglycinamide. ATP + 5-Phosphoribosylamine + Glycine <=> ADP + Orthophosphate + 5'-Phosphoribosylglycinamide (R04144, EC 6.3.4.13). Catalysed by phosphoribosylamine---glycine ligase: purD (H7846_17570).
3. 5'-Phosphoribosylglycinamide <=> 5'-Phosphoribosyl-N-formylglycinamide. 10-Formyltetrahydrofolate + 5'-Phosphoribosylglycinamide <=> Tetrahydrofolate + 5'-Phosphoribosyl-N-formylglycinamide (R04325, EC 2.1.2.2). Catalysed by phosphoribosylglycinamide formyltransferase 1: H7846_00165.
4. 5'-Phosphoribosyl-N-formylglycinamide <=> 2-(Formamido)-N1-(5'-phosphoribosyl)acetamidine. ATP + 5'-Phosphoribosyl-N-formylglycinamide + L-Glutamine + H2O <=> ADP + Orthophosphate + 2-(Formamido)-N1-(5'-phosphoribosyl)acetamidine + L-Glutamate (R04463, EC 6.3.5.3). Catalysed by phosphoribosylformylglycinamidine synthase subunit PurS: purS (H7846_04020); phosphoribosylformylglycinamidine synthase subunit PurQ / glutaminase: purQ (H7846_10660); phosphoribosylformylglycinamidine synthase subunit PurL: purL (H7846_17600).
5. 2-(Formamido)-N1-(5'-phosphoribosyl)acetamidine <=> Aminoimidazole ribotide. ATP + 2-(Formamido)-N1-(5'-phosphoribosyl)acetamidine <=> ADP + Orthophosphate + Aminoimidazole ribotide (R04208, EC 6.3.3.1). Catalysed by phosphoribosylformylglycinamidine cyclo-ligase: H7846_00170.
6. Aminoimidazole ribotide <=> 5-Carboxyamino-1-(5-phospho-D-ribosyl)imidazole. ATP + Aminoimidazole ribotide + HCO3- <=> ADP + Orthophosphate + 5-Carboxyamino-1-(5-phospho-D-ribosyl)imidazole (R07404, EC 6.3.4.18). Catalysed by 5-(carboxyamino)imidazole ribonucleotide synthase: purK (H7846_00200).
7. 5-Carboxyamino-1-(5-phospho-D-ribosyl)imidazole <=> 1-(5-Phospho-D-ribosyl)-5-amino-4-imidazolecarboxylate (R07405, EC 5.4.99.18). Catalysed by 5-(carboxyamino)imidazole ribonucleotide mutase: purE (H7846_00205).
8. 1-(5-Phospho-D-ribosyl)-5-amino-4-imidazolecarboxylate <=> 1-(5'-Phosphoribosyl)-5-amino-4-(N-succinocarboxamide)-imidazole. ATP + 1-(5-Phospho-D-ribosyl)-5-amino-4-imidazolecarboxylate + L-Aspartate <=> ADP + Orthophosphate + 1-(5'-Phosphoribosyl)-5-amino-4-(N-succinocarboxamide)-imidazole (R04591, EC 6.3.2.6). Catalysed by phosphoribosylaminoimidazole-succinocarboxamide synthase: H7846_11890.
9. 1-(5'-Phosphoribosyl)-5-amino-4-(N-succinocarboxamide)-imidazole <=> 1-(5'-Phosphoribosyl)-5-amino-4-imidazolecarboxamide. 1-(5'-Phosphoribosyl)-5-amino-4-(N-succinocarboxamide)-imidazole <=> Fumarate + 1-(5'-Phosphoribosyl)-5-amino-4-imidazolecarboxamide (R04559, EC 4.3.2.2). Catalysed by adenylosuccinate lyase: H7846_07665.
10. 1-(5'-Phosphoribosyl)-5-amino-4-imidazolecarboxamide <=> 1-(5'-Phosphoribosyl)-5-formamido-4-imidazolecarboxamide. 10-Formyltetrahydrofolate + 1-(5'-Phosphoribosyl)-5-amino-4-imidazolecarboxamide <=> Tetrahydrofolate + 1-(5'-Phosphoribosyl)-5-formamido-4-imidazolecarboxamide (R04560, EC 2.1.2.3). Catalysed by phosphoribosylaminoimidazolecarboxamide formyltransferase / IMP cyclohydrolase: purH (H7846_11340).
11. 1-(5'-Phosphoribosyl)-5-formamido-4-imidazolecarboxamide <=> IMP. IMP + H2O <=> 1-(5'-Phosphoribosyl)-5-formamido-4-imidazolecarboxamide (R01127, EC 3.5.4.10). Catalysed by phosphoribosylaminoimidazolecarboxamide formyltransferase / IMP cyclohydrolase: purH.

## Lysine biosynthesis, succinyl-DAP pathway, aspartate => lysine (module M00016, complete in this genome)
1. L-Aspartate <=> 4-Phospho-L-aspartate. ATP + L-Aspartate <=> ADP + 4-Phospho-L-aspartate (R00480, EC 2.7.2.4). Catalysed by aspartate kinase: lysC (H7846_16460).
2. 4-Phospho-L-aspartate <=> L-Aspartate 4-semialdehyde. L-Aspartate 4-semialdehyde + Orthophosphate + NADP+ <=> 4-Phospho-L-aspartate + NADPH + H+ (R02291, EC 1.2.1.11). Catalysed by aspartate-semialdehyde dehydrogenase: asd (H7846_16455).
3. L-Aspartate 4-semialdehyde <=> (2S,4S)-4-Hydroxy-2,3,4,5-tetrahydrodipicolinate. L-Aspartate 4-semialdehyde + Pyruvate <=> (2S,4S)-4-Hydroxy-2,3,4,5-tetrahydrodipicolinate + H2O (R10147, EC 4.3.3.7). Catalysed by 4-hydroxy-tetrahydrodipicolinate synthase: H7846_16475.
4. (2S,4S)-4-Hydroxy-2,3,4,5-tetrahydrodipicolinate <=> 2,3,4,5-Tetrahydrodipicolinate. 2,3,4,5-Tetrahydrodipicolinate + NAD+ + H2O <=> (2S,4S)-4-Hydroxy-2,3,4,5-tetrahydrodipicolinate + NADH + H+ (R04198, EC 1.17.1.8). Catalysed by 4-hydroxy-tetrahydrodipicolinate reductase: dapB (H7846_16465). Alternatively: 2,3,4,5-Tetrahydrodipicolinate + NADP+ + H2O <=> (2S,4S)-4-Hydroxy-2,3,4,5-tetrahydrodipicolinate + NADPH + H+ (R04199, EC 1.17.1.8). Catalysed by 4-hydroxy-tetrahydrodipicolinate reductase: dapB.
5. 2,3,4,5-Tetrahydrodipicolinate <=> N-Succinyl-2-L-amino-6-oxoheptanedioate. Succinyl-CoA + 2,3,4,5-Tetrahydrodipicolinate + H2O <=> CoA + N-Succinyl-2-L-amino-6-oxoheptanedioate (R04365, EC 2.3.1.117). Catalysed by 2,3,4,5-tetrahydropyridine-2,6-dicarboxylate N-succinyltransferase: H7846_16480.
6. N-Succinyl-2-L-amino-6-oxoheptanedioate <=> N-Succinyl-LL-2,6-diaminoheptanedioate. N-Succinyl-LL-2,6-diaminoheptanedioate + 2-Oxoglutarate <=> N-Succinyl-2-L-amino-6-oxoheptanedioate + L-Glutamate (R04475, EC 2.6.1.17). Catalysed by acetylornithine/N-succinyldiaminopimelate aminotransferase: H7846_11015.
7. N-Succinyl-LL-2,6-diaminoheptanedioate <=> LL-2,6-Diaminoheptanedioate. N-Succinyl-LL-2,6-diaminoheptanedioate + H2O <=> Succinate + LL-2,6-Diaminoheptanedioate (R02734, EC 3.5.1.18). Catalysed by succinyl-diaminopimelate desuccinylase: H7846_02865.
8. LL-2,6-Diaminoheptanedioate <=> meso-2,6-Diaminoheptanedioate (R02735, EC 5.1.1.7). Catalysed by diaminopimelate epimerase: dapF (H7846_04700).
9. meso-2,6-Diaminoheptanedioate <=> L-Lysine. meso-2,6-Diaminoheptanedioate <=> L-Lysine + CO2 (R00451, EC 4.1.1.20). Catalysed by diaminopimelate decarboxylase: lysA (H7846_10135).

## Deoxyribonucleotide biosynthesis, ADP/GDP/CDP/UDP => dATP/dGTP/dCTP/dUTP (module M00053, complete in this genome)
1. ADP <=> dADP. dADP + Thioredoxin disulfide + H2O <=> Thioredoxin + ADP (R02017, EC 1.17.4.1). Catalysed by ribonucleoside-diphosphate reductase alpha chain: H7846_05870, H7846_12030; ribonucleoside-diphosphate reductase beta chain: H7846_12035.
2. dADP <=> dATP. ATP + dADP <=> ADP + dATP (R01137, EC 2.7.4.6). Catalysed by nucleoside-diphosphate kinase: ndk (H7846_16735).
3. New starting compound: GDP <=> dGDP. dGDP + Thioredoxin disulfide + H2O <=> GDP + Thioredoxin (R02019, EC 1.17.4.1). Catalysed by ribonucleoside-diphosphate reductase alpha chain: H7846_05870, H7846_12030; ribonucleoside-diphosphate reductase beta chain: H7846_12035.
4. dGDP <=> dGTP. ATP + dGDP <=> ADP + dGTP (R01857, EC 2.7.4.6). Catalysed by nucleoside-diphosphate kinase: ndk.
5. New starting compound: CDP <=> dCDP. dCDP + Thioredoxin disulfide + H2O <=> Thioredoxin + CDP (R02024, EC 1.17.4.1). Catalysed by ribonucleoside-diphosphate reductase alpha chain: H7846_05870, H7846_12030; ribonucleoside-diphosphate reductase beta chain: H7846_12035.
6. dCDP <=> dCTP. ATP + dCDP <=> ADP + dCTP (R02326, EC 2.7.4.6). Catalysed by nucleoside-diphosphate kinase: ndk.
7. New starting compound: UDP <=> dUDP. dUDP + Thioredoxin disulfide + H2O <=> Thioredoxin + UDP (R02018, EC 1.17.4.1). Catalysed by ribonucleoside-diphosphate reductase alpha chain: H7846_05870, H7846_12030; ribonucleoside-diphosphate reductase beta chain: H7846_12035.
8. dUDP <=> dUTP. ATP + dUDP <=> ADP + dUTP (R02331, EC 2.7.4.6). Catalysed by nucleoside-diphosphate kinase: ndk.

## Citrate cycle, first carbon oxidation, oxaloacetate => 2-oxoglutarate (module M00010, complete in this genome)
1. Oxaloacetate + Acetyl-CoA <=> Citrate. Citrate + CoA <=> Acetyl-CoA + H2O + Oxaloacetate (R00351, EC 2.3.3.5). Catalysed by 2-methylcitrate synthase: H7846_04895.
2. Citrate <=> Isocitrate. Citrate <=> cis-Aconitate + H2O (R01325, EC 4.2.1.3). Catalysed by aconitate hydratase A / 2-methylisocitrate dehydratase: acnA (H7846_17560). Then: Isocitrate <=> cis-Aconitate + H2O (R01900, EC 4.2.1.3). Catalysed by aconitate hydratase A / 2-methylisocitrate dehydratase: acnA. Alternatively: Citrate <=> Isocitrate (R01324, EC 4.2.1.3). Catalysed by aconitate hydratase A / 2-methylisocitrate dehydratase: acnA.
3. Isocitrate <=> 2-Oxoglutarate. Isocitrate + NADP+ <=> Oxalosuccinate + NADPH + H+ (R01899, EC 1.1.1.42). Catalysed by isocitrate dehydrogenase: H7846_08520. Then: Oxalosuccinate <=> 2-Oxoglutarate + CO2 (R00268, EC 1.1.1.42). Catalysed by isocitrate dehydrogenase: H7846_08520. Alternatively: Isocitrate + NADP+ <=> 2-Oxoglutarate + CO2 + NADPH + H+ (R00267, EC 1.1.1.42). Catalysed by isocitrate dehydrogenase: H7846_08520. Alternatively: Isocitrate + NAD+ <=> 2-Oxoglutarate + CO2 + NADH + H+ (R00709, EC 1.1.1.41). Catalysed by isocitrate dehydrogenase (NAD+): H7846_16445.

## PreQ1 biosynthesis, GTP => 7-Aminomethyl-7-deazaguanine (module M00988, complete in this genome)
1. GTP <=> Formamidopyrimidine nucleoside triphosphate. GTP + H2O <=> Formamidopyrimidine nucleoside triphosphate (R00428, EC 3.5.4.16). Catalysed by GTP cyclohydrolase IA: folE (H7846_11650).
2. Formamidopyrimidine nucleoside triphosphate <=> 2,5-Diaminopyrimidine nucleoside triphosphate. Formamidopyrimidine nucleoside triphosphate + H2O <=> 2,5-Diaminopyrimidine nucleoside triphosphate + Formate (R05046, EC 3.5.4.16). Catalysed by GTP cyclohydrolase IA: folE.
3. 2,5-Diaminopyrimidine nucleoside triphosphate <=> 2,5-Diamino-6-(5'-triphosphoryl-3',4'-trihydroxy-2'-oxopentyl)-amino-4-oxopyrimidine (R05048, EC 3.5.4.16). Catalysed by GTP cyclohydrolase IA: folE.
4. 2,5-Diamino-6-(5'-triphosphoryl-3',4'-trihydroxy-2'-oxopentyl)-amino-4-oxopyrimidine <=> 7,8-Dihydroneopterin 3'-triphosphate. 7,8-Dihydroneopterin 3'-triphosphate + H2O <=> 2,5-Diamino-6-(5'-triphosphoryl-3',4'-trihydroxy-2'-oxopentyl)-amino-4-oxopyrimidine (R04639, EC 3.5.4.16). Catalysed by GTP cyclohydrolase IA: folE.
5. 7,8-Dihydroneopterin 3'-triphosphate <=> 6-Carboxy-5,6,7,8-tetrahydropterin. 7,8-Dihydroneopterin 3'-triphosphate + H2O <=> 6-Carboxy-5,6,7,8-tetrahydropterin + Acetaldehyde + Triphosphate (R09959, EC 4.1.2.50). Catalysed by 6-pyruvoyltetrahydropterin/6-carboxytetrahydropterin synthase: H7846_11660, queD (H7846_15030).
6. 6-Carboxy-5,6,7,8-tetrahydropterin <=> 7-Carboxy-7-carbaguanine. 6-Carboxy-5,6,7,8-tetrahydropterin <=> 7-Carboxy-7-carbaguanine + Ammonia (R10002, EC 4.3.99.3). Catalysed by 7-carboxy-7-deazaguanine synthase: H7846_15025.
7. 7-Carboxy-7-carbaguanine <=> 7-Cyano-7-carbaguanine. 2 ATP + Ammonia + 7-Carboxy-7-carbaguanine <=> 2 AMP + 2 Diphosphate + 7-Cyano-7-carbaguanine (R09978, EC 6.3.4.20). Catalysed by 7-cyano-7-deazaguanine synthase: queC (H7846_06000).
8. 7-Cyano-7-carbaguanine <=> 7-Aminomethyl-7-carbaguanine. 7-Aminomethyl-7-carbaguanine + 2 NADP+ <=> 7-Cyano-7-carbaguanine + 2 NADPH + 2 H+ (R07605, EC 1.7.1.13). Catalysed by 7-cyano-7-deazaguanine reductase: queF (H7846_08000).

## UDP-MurNAc biosynthesis, Fru-6P => UDP-MurNAc (module M00995, complete in this genome)
1. D-Fructose 6-phosphate <=> D-Glucosamine 6-phosphate. L-Glutamine + D-Fructose 6-phosphate <=> L-Glutamate + D-Glucosamine 6-phosphate (R00768, EC 2.6.1.16). Catalysed by glutamine---fructose-6-phosphate transaminase (isomerizing): H7846_03375.
2. D-Glucosamine 6-phosphate <=> alpha-D-Glucosamine 1-phosphate. alpha-D-Glucosamine 1-phosphate <=> D-Glucosamine 6-phosphate (R02060, EC 5.4.2.10). Catalysed by phosphoglucosamine mutase: glmM (H7846_15405).
3. alpha-D-Glucosamine 1-phosphate <=> N-Acetyl-alpha-D-glucosamine 1-phosphate. Acetyl-CoA + alpha-D-Glucosamine 1-phosphate <=> CoA + N-Acetyl-alpha-D-glucosamine 1-phosphate (R05332, EC 2.3.1.157). Catalysed by bifunctional UDP-N-acetylglucosamine pyrophosphorylase / glucosamine-1-phosphate N-acetyltransferase: glmU (H7846_08640).
4. N-Acetyl-alpha-D-glucosamine 1-phosphate <=> UDP-N-acetyl-alpha-D-glucosamine. UTP + N-Acetyl-alpha-D-glucosamine 1-phosphate <=> Diphosphate + UDP-N-acetyl-alpha-D-glucosamine (R00416, EC 2.7.7.23). Catalysed by bifunctional UDP-N-acetylglucosamine pyrophosphorylase / glucosamine-1-phosphate N-acetyltransferase: glmU.
5. UDP-N-acetyl-alpha-D-glucosamine <=> UDP-N-acetyl-3-(1-carboxyvinyl)-D-glucosamine. Phosphoenolpyruvate + UDP-N-acetyl-alpha-D-glucosamine <=> UDP-N-acetyl-3-(1-carboxyvinyl)-D-glucosamine + Orthophosphate (R00660, EC 2.5.1.7). Catalysed by UDP-N-acetylglucosamine 1-carboxyvinyltransferase: murA (H7846_11680).
6. UDP-N-acetyl-3-(1-carboxyvinyl)-D-glucosamine <=> UDP-N-acetylmuramate. UDP-N-acetylmuramate + NAD+ <=> UDP-N-acetyl-3-(1-carboxyvinyl)-D-glucosamine + NADH + H+ (R03191, EC 1.3.1.98). Catalysed by UDP-N-acetylmuramate dehydrogenase: H7846_08405. Alternatively: UDP-N-acetylmuramate + NADP+ <=> UDP-N-acetyl-3-(1-carboxyvinyl)-D-glucosamine + NADPH + H+ (R03192, EC 1.3.1.98). Catalysed by UDP-N-acetylmuramate dehydrogenase: H7846_08405.

## Glycolysis, core module involving three-carbon compounds (module M00002, complete in this genome)
1. Glycerone phosphate <=> D-Glyceraldehyde 3-phosphate. D-Glyceraldehyde 3-phosphate <=> Glycerone phosphate (R01015, EC 5.3.1.1). Catalysed by triosephosphate isomerase (TIM): H7846_13050.
2. D-Glyceraldehyde 3-phosphate <=> 3-Phospho-D-glyceroyl phosphate. D-Glyceraldehyde 3-phosphate + Orthophosphate + NAD+ <=> 3-Phospho-D-glyceroyl phosphate + NADH + H+ (R01061, EC 1.2.1.12). Catalysed by glyceraldehyde 3-phosphate dehydrogenase (phosphorylating): gap (H7846_13025).
3. 3-Phospho-D-glyceroyl phosphate <=> 3-Phospho-D-glycerate. ATP + 3-Phospho-D-glycerate <=> ADP + 3-Phospho-D-glyceroyl phosphate (R01512, EC 2.7.2.3). Catalysed by phosphoglycerate kinase: H7846_13045.
4. 3-Phospho-D-glycerate <=> 2-Phospho-D-glycerate. 2-Phospho-D-glycerate <=> 3-Phospho-D-glycerate (R01518, EC 5.4.2.12). Catalysed by 2,3-bisphosphoglycerate-independent phosphoglycerate mutase: H7846_09280.
5. 2-Phospho-D-glycerate <=> Phosphoenolpyruvate. 2-Phospho-D-glycerate <=> Phosphoenolpyruvate + H2O (R00658, EC 4.2.1.11). Catalysed by enolase 1/2/3: eno (H7846_10910).
6. Phosphoenolpyruvate <=> Pyruvate. ATP + Pyruvate <=> ADP + Phosphoenolpyruvate (R00200, EC 2.7.1.40). Catalysed by pyruvate kinase: pyk (H7846_06270).

## Ornithine-ammonia cycle (module M00978, complete in this genome)
1. Ammonia <=> L-Glutamine. ATP + L-Glutamate + Ammonia <=> ADP + Orthophosphate + L-Glutamine (R00253, EC 6.3.1.2). Catalysed by glutamine synthetase: H7846_03350, H7846_08510.
2. L-Glutamine <=> Carbamoyl phosphate. 2 ATP + L-Glutamine + HCO3- + H2O <=> 2 ADP + Orthophosphate + L-Glutamate + Carbamoyl phosphate (R00575, EC 6.3.5.5). Catalysed by carbamoyl-phosphate synthase large subunit: carB (H7846_10890); carbamoyl-phosphate synthase small subunit: carA (H7846_10895).
3. Carbamoyl phosphate <=> L-Citrulline. Carbamoyl phosphate + L-Ornithine <=> Orthophosphate + L-Citrulline (R01398, EC 2.1.3.3). Catalysed by ornithine carbamoyltransferase: argF (H7846_11020).
4. L-Citrulline <=> N-(L-Arginino)succinate. ATP + L-Citrulline + L-Aspartate <=> AMP + Diphosphate + N-(L-Arginino)succinate (R01954, EC 6.3.4.5). Catalysed by argininosuccinate synthase: argG (H7846_13785).
5. N-(L-Arginino)succinate <=> L-Arginine. N-(L-Arginino)succinate <=> Fumarate + L-Arginine (R01086, EC 4.3.2.1). Catalysed by argininosuccinate lyase: argH (H7846_11025).
